Carbon metabolism - Streptococcus suis S735 (serotype 2)
KEGG pathway sup01200
Organism: Streptococcus suis S735 (serotype 2) (Prokaryotes > Bacteria > Bacilli > Streptococcus)
The steps and any description are KEGG's general ones. This genome's genes are matched to them by orthology.
Class: Pathway map

Pentose phosphate pathway (Pentose phosphate cycle) (module M00004, complete in this genome):
(1) beta-D-Glucose 6-phosphate => D-Glucono-1,5-lactone 6-phosphate. beta-D-Glucose 6-phosphate + NADP+ <=> D-Glucono-1,5-lactone 6-phosphate + NADPH + H+ (R02736, EC 1.1.1.363, 1.1.1.49). Catalysed by glucose-6-phosphate 1-dehydrogenase: YYK_04880. Alternatively: beta-D-Glucose 6-phosphate + NAD+ <=> D-Glucono-1,5-lactone 6-phosphate + NADH + H+ (R10907, EC 1.1.1.363). Catalysed by glucose-6-phosphate 1-dehydrogenase: YYK_04880.
(2) D-Glucono-1,5-lactone 6-phosphate => 6-Phospho-D-gluconate. D-Glucono-1,5-lactone 6-phosphate + H2O <=> 6-Phospho-D-gluconate (R02035, EC 3.1.1.31). Catalysed by 6-phosphogluconolactonase: YYK_06325.
(3) 6-Phospho-D-gluconate => D-Ribulose 5-phosphate. 6-Phospho-D-gluconate + NADP+ <=> D-Ribulose 5-phosphate + CO2 + NADPH + H+ (R01528, EC 1.1.1.44). Catalysed by 6-phosphogluconate dehydrogenase: YYK_07385. Alternatively: 6-Phospho-D-gluconate + NAD+ <=> D-Ribulose 5-phosphate + CO2 + NADH + H+ (R10221, EC 1.1.1.343). Catalysed by 6-phosphogluconate dehydrogenase: YYK_07385.
(4) D-Ribulose 5-phosphate <=> D-Xylulose 5-phosphate (R01529, EC 5.1.3.1). Catalysed by ribulose-phosphate 3-epimerase: YYK_08600.
(5) From the product of step 3: D-Ribulose 5-phosphate <=> D-Ribose 5-phosphate. D-Ribose 5-phosphate <=> D-Ribulose 5-phosphate (R01056, EC 5.3.1.6). Catalysed by ribose 5-phosphate isomerase A: YYK_06095.
(6) D-Ribose 5-phosphate + D-Xylulose 5-phosphate <=> Sedoheptulose 7-phosphate + D-Glyceraldehyde 3-phosphate. Sedoheptulose 7-phosphate + D-Glyceraldehyde 3-phosphate <=> D-Ribose 5-phosphate + D-Xylulose 5-phosphate (R01641, EC 2.2.1.1). Catalysed by transketolase: YYK_00820, YYK_00825, YYK_08870.
(7) Sedoheptulose 7-phosphate + D-Glyceraldehyde 3-phosphate <=> D-Erythrose 4-phosphate + D-Fructose 6-phosphate (R08575, EC 2.2.1.2). Catalysed by transaldolase: YYK_03175.
(8) D-Erythrose 4-phosphate + D-Xylulose 5-phosphate <=> D-Fructose 6-phosphate + D-Glyceraldehyde 3-phosphate. D-Fructose 6-phosphate + D-Glyceraldehyde 3-phosphate <=> D-Erythrose 4-phosphate + D-Xylulose 5-phosphate (R01067, EC 2.2.1.1). Catalysed by transketolase: YYK_00820, YYK_00825, YYK_08870.
(9) D-Fructose 6-phosphate <=> alpha-D-Glucose 6-phosphate. alpha-D-Glucose 6-phosphate <=> D-Fructose 6-phosphate (R13199, EC 5.3.1.9). Catalysed by glucose-6-phosphate isomerase: pgi (YYK_08855).
(10) alpha-D-Glucose 6-phosphate <=> beta-D-Glucose 6-phosphate (R02739, EC 5.3.1.9). Catalysed by glucose-6-phosphate isomerase: pgi.

Glycolysis (Embden-Meyerhof pathway), glucose => pyruvate (module M00001, complete in this genome):
(1) alpha-D-Glucose => alpha-D-Glucose 6-phosphate. ATP + alpha-D-Glucose <=> ADP + alpha-D-Glucose 6-phosphate (R01786, EC 2.7.1.2). Catalysed by glucokinase: YYK_03710.
(2) alpha-D-Glucose 6-phosphate <=> D-Fructose 6-phosphate. Reaction R13199 (pgi), as in step 9 of module M00004.
(3) D-Fructose 6-phosphate => D-Fructose 1,6-bisphosphate. ATP + D-Fructose 6-phosphate <=> ADP + D-Fructose 1,6-bisphosphate (R00756, EC 2.7.1.11). Catalysed by 6-phosphofructokinase 1: YYK_02355.
(4) D-Fructose 1,6-bisphosphate <=> Glycerone phosphate + D-Glyceraldehyde 3-phosphate (R01068, EC 4.1.2.13). Catalysed by fructose-bisphosphate aldolase, class II: YYK_01470.
(5) Glycerone phosphate <=> D-Glyceraldehyde 3-phosphate. D-Glyceraldehyde 3-phosphate <=> Glycerone phosphate (R01015, EC 5.3.1.1). Catalysed by triosephosphate isomerase (TIM): tpiA (YYK_02300).
(6) D-Glyceraldehyde 3-phosphate <=> 3-Phospho-D-glyceroyl phosphate. D-Glyceraldehyde 3-phosphate + Orthophosphate + NAD+ <=> 3-Phospho-D-glyceroyl phosphate + NADH + H+ (R01061, EC 1.2.1.12). Catalysed by glyceraldehyde 3-phosphate dehydrogenase (phosphorylating): YYK_00680.
(7) 3-Phospho-D-glyceroyl phosphate <=> 3-Phospho-D-glycerate. ATP + 3-Phospho-D-glycerate <=> ADP + 3-Phospho-D-glyceroyl phosphate (R01512, EC 2.7.2.3). Catalysed by phosphoglycerate kinase: pgk (YYK_00685).
(8) 3-Phospho-D-glycerate <=> 2-Phospho-D-glycerate. 2-Phospho-D-glycerate <=> 3-Phospho-D-glycerate (R01518, EC 5.4.2.11). Catalysed by 2,3-bisphosphoglycerate-dependent phosphoglycerate mutase: gpmA (YYK_06935).
(9) 2-Phospho-D-glycerate <=> Phosphoenolpyruvate. 2-Phospho-D-glycerate <=> Phosphoenolpyruvate + H2O (R00658, EC 4.2.1.11). Catalysed by enolase 1/2/3: eno (YYK_06350).
(10) Phosphoenolpyruvate => Pyruvate. ATP + Pyruvate <=> ADP + Phosphoenolpyruvate (R00200, EC 2.7.1.40). Catalysed by pyruvate kinase: YYK_02360.

Serine biosynthesis, glycerate-3P => serine (module M00020, complete in this genome):
(1) 3-Phospho-D-glycerate => 3-Phosphonooxypyruvate. 3-Phospho-D-glycerate + NAD+ <=> 3-Phosphonooxypyruvate + NADH + H+ (R01513, EC 1.1.1.95). Catalysed by D-3-phosphoglycerate dehydrogenase / 2-oxoglutarate reductase: YYK_02965.
(2) 3-Phosphonooxypyruvate => O-Phospho-L-serine. O-Phospho-L-serine + 2-Oxoglutarate <=> 3-Phosphonooxypyruvate + L-Glutamate (R04173, EC 2.6.1.52). Catalysed by phosphoserine aminotransferase: YYK_02955.
(3) O-Phospho-L-serine => L-Serine. O-Phospho-L-serine + H2O <=> L-Serine + Orthophosphate (R00582, EC 3.1.3.3). Catalysed by phosphoserine phosphatase: YYK_06380.

Citrate cycle, first carbon oxidation, oxaloacetate => 2-oxoglutarate (module M00010, complete in this genome):
(1) Oxaloacetate + Acetyl-CoA <=> Citrate. Citrate + CoA <=> Acetyl-CoA + H2O + Oxaloacetate (R00351, EC 2.3.3.1, 2.3.3.5). Catalysed by citrate synthase: YYK_04960.
(2) Citrate => Isocitrate. Citrate <=> cis-Aconitate + H2O (R01325, EC 4.2.1.3). Catalysed by aconitate hydratase: YYK_04965. Then: Isocitrate <=> cis-Aconitate + H2O (R01900, EC 4.2.1.3). Catalysed by aconitate hydratase: YYK_04965. Alternatively: Citrate <=> Isocitrate (R01324, EC 4.2.1.3). Catalysed by aconitate hydratase: YYK_04965.
(3) Isocitrate => 2-Oxoglutarate. Isocitrate + NADP+ <=> Oxalosuccinate + NADPH + H+ (R01899, EC 1.1.1.42). Catalysed by isocitrate dehydrogenase: YYK_04955. Then: Oxalosuccinate <=> 2-Oxoglutarate + CO2 (R00268, EC 1.1.1.42). Catalysed by isocitrate dehydrogenase: YYK_04955. Alternatively: Isocitrate + NADP+ <=> 2-Oxoglutarate + CO2 + NADPH + H+ (R00267, EC 1.1.1.42). Catalysed by isocitrate dehydrogenase: YYK_04955.

Cysteine biosynthesis, serine => cysteine (module M00021, complete in this genome):
(1) L-Serine => O-Acetyl-L-serine. L-Serine + Acetyl-CoA <=> O-Acetyl-L-serine + CoA (R00586, EC 2.3.1.30). Catalysed by serine O-acetyltransferase: YYK_08265.
(2) O-Acetyl-L-serine + Hydrogen sulfide => L-Cysteine. O-Acetyl-L-serine + Hydrogen sulfide <=> L-Cysteine + Acetate (R00897, EC 2.5.1.47). Catalysed by cysteine synthase: YYK_01870.

Phosphate acetyltransferase-acetate kinase pathway, acetyl-CoA => acetate (module M00579, complete in this genome):
(1) Acetyl-CoA <=> Acetyl phosphate. Acetyl-CoA + Orthophosphate <=> CoA + Acetyl phosphate (R00230, EC 2.3.1.8). Catalysed by phosphate acetyltransferase: eutD (YYK_04330).
(2) Acetyl phosphate <=> Acetate. ATP + Acetate <=> ADP + Acetyl phosphate (R00315, EC 2.7.2.1). Catalysed by acetate kinase: YYK_00595.

Semi-phosphorylative Entner-Doudoroff pathway, gluconate => glycerate-3P (module M00308, partly present):
(1) D-Gluconic acid => 2-Dehydro-3-deoxy-D-gluconate. Reaction R01538. No gene is listed for this step.
(2) 2-Dehydro-3-deoxy-D-gluconate => 2-Dehydro-3-deoxy-6-phospho-D-gluconate. ATP + 2-Dehydro-3-deoxy-D-gluconate <=> ADP + 2-Dehydro-3-deoxy-6-phospho-D-gluconate (R01541, EC 2.7.1.45). Catalysed by 2-dehydro-3-deoxygluconokinase: YYK_04785, YYK_05045.
(3) 2-Dehydro-3-deoxy-6-phospho-D-gluconate <=> D-Glyceraldehyde 3-phosphate + Pyruvate (R05605, EC 4.1.2.14). Catalysed by 2-dehydro-3-deoxyphosphogluconate aldolase / (4S)-4-hydroxy-2-oxoglutarate aldolase: YYK_04770, YYK_05040.
(4) D-Glyceraldehyde 3-phosphate <=> 3-Phospho-D-glyceroyl phosphate. Reaction R01061 (YYK_00680), as in step 6 of module M00001.
(5) 3-Phospho-D-glyceroyl phosphate <=> 3-Phospho-D-glycerate. Reaction R01512 (pgk), as in step 7 of module M00001.

Further reactions:
  Acetyl-CoA => Malonyl-CoA. ATP + Acetyl-CoA + HCO3- <=> ADP + Orthophosphate + Malonyl-CoA (R00742, EC 6.4.1.2). Catalysed by acetyl-CoA carboxylase, biotin carboxylase subunit: YYK_07670; acetyl-CoA carboxylase carboxyl transferase subunit alpha: YYK_07660; acetyl-CoA carboxylase carboxyl transferase subunit beta: YYK_07665; acetyl-CoA carboxylase biotin carboxyl carrier protein: YYK_07680.
  Acetoacetyl-CoA <=> Acetyl-CoA. 2 Acetyl-CoA <=> CoA + Acetoacetyl-CoA (R00238, EC 2.3.1.9). Catalysed by acetyl-CoA C-acetyltransferase: YYK_06940.
  Phosphoenolpyruvate => Oxaloacetate. Orthophosphate + Oxaloacetate <=> H2O + Phosphoenolpyruvate + CO2 (R00345, EC 4.1.1.31). Catalysed by phosphoenolpyruvate carboxylase: YYK_02280.
  D-Erythrose 4-phosphate + Glycerone phosphate => Sedoheptulose 1,7-bisphosphate. Sedoheptulose 1,7-bisphosphate <=> Glycerone phosphate + D-Erythrose 4-phosphate (R01829, EC 4.1.2.13). Catalysed by fructose-bisphosphate aldolase, class II: YYK_01470.
  Glycine => L-Serine. 5,10-Methylenetetrahydrofolate + Glycine + H2O <=> Tetrahydrofolate + L-Serine (R00945, EC 2.1.2.1). Catalysed by glycine hydroxymethyltransferase: glyA (YYK_03800).
  Glycine => Ammonia. Glycine + Tetrahydrofolate + NAD+ <=> 5,10-Methylenetetrahydrofolate + Ammonia + CO2 + NADH + H+ (R01221, EC 1.4.1.27). Catalysed by dihydrolipoyl dehydrogenase: YYK_07840.
  Formate + Tetrahydrofolate => 10-Formyltetrahydrofolate. Tetrahydrofolate + Formate + ATP <=> ADP + Orthophosphate + 10-Formyltetrahydrofolate (R00943, EC 6.3.4.3). Catalysed by formate--tetrahydrofolate ligase: YYK_03070.
  10-Formyltetrahydrofolate => 5,10-Methenyltetrahydrofolate. 5,10-Methenyltetrahydrofolate + H2O <=> 10-Formyltetrahydrofolate + H+ (R01655, EC 3.5.4.9). Catalysed by methylenetetrahydrofolate dehydrogenase (NADP+) / methenyltetrahydrofolate cyclohydrolase: YYK_02140.
  5,10-Methenyltetrahydrofolate => 5,10-Methylenetetrahydrofolate. 5,10-Methylenetetrahydrofolate + NADP+ <=> 5,10-Methenyltetrahydrofolate + NADPH (R01220, EC 1.5.1.5). Catalysed by methylenetetrahydrofolate dehydrogenase (NADP+) / methenyltetrahydrofolate cyclohydrolase: YYK_02140.
  5,10-Methylenetetrahydrofolate => 5-Methyltetrahydrofolate. 5-Methyltetrahydrofolate + NAD+ <=> 5,10-Methylenetetrahydrofolate + NADH + H+ (R07168, EC 1.5.1.54). Catalysed by methylenetetrahydrofolate reductase (NADH): YYK_07575.
  Dihydrolipoylprotein => Lipoylprotein. Dihydrolipoylprotein + NAD+ <=> Lipoylprotein + NADH + H+ (R03815, EC 1.8.1.4). Catalysed by dihydrolipoyl dehydrogenase: YYK_07840.
  D-Ribose 5-phosphate <=> 5-Phospho-alpha-D-ribose 1-diphosphate. ATP + D-Ribose 5-phosphate <=> AMP + 5-Phospho-alpha-D-ribose 1-diphosphate (R01049, EC 2.7.6.1). Catalysed by ribose-phosphate pyrophosphokinase: YYK_00100, YYK_04355.
  (Z)-But-2-ene-1,2,3-tricarboxylate <=> (2S,3R)-3-Hydroxybutane-1,2,3-tricarboxylate. (2S,3R)-3-Hydroxybutane-1,2,3-tricarboxylate <=> (Z)-But-2-ene-1,2,3-tricarboxylate + H2O (R04425, EC 4.2.1.99). Catalysed by aconitate hydratase A / 2-methylisocitrate dehydratase: YYK_04965.
  Pyruvate => Acetyl-CoA. Pyruvate + CoA + NAD+ <=> Acetyl-CoA + CO2 + NADH + H+ (R00209, EC 1.2.1.104). Catalysed by pyruvate dehydrogenase E1 component subunit alpha: YYK_07855; pyruvate dehydrogenase E1 component subunit beta: YYK_07850; dihydrolipoyl dehydrogenase: YYK_07840; pyruvate dehydrogenase E2 component (dihydrolipoyllysine-residue acetyltransferase): YYK_07845.
  2-Oxoglutarate => Succinyl-CoA. 2-Oxoglutarate + CoA + NAD+ <=> Succinyl-CoA + CO2 + NADH + H+ (R08549, EC 1.2.1.105). Catalysed by dihydrolipoyl dehydrogenase: YYK_07840.
  alpha-D-Glucose 6-phosphate <=> beta-D-Fructose 6-phosphate (R02740, EC 5.3.1.9). Catalysed by glucose-6-phosphate isomerase: pgi.
  L-Serine => Ammonia + Pyruvate. L-Serine <=> Pyruvate + Ammonia (R00220, EC 4.3.1.17, 4.3.1.19). Catalysed by L-serine dehydratase: YYK_09390, YYK_09395; threonine dehydratase: YYK_08060.
  Ammonia => Carbamoyl phosphate. ATP + Ammonia + HCO3- <=> ADP + Carbamoyl phosphate + H2O (R00150, EC 2.7.2.2). Catalysed by carbamate kinase: YYK_02755.

Modules complete in this genome:
  Serine biosynthesis, glycerate-3P => serine (M00020)
  Cysteine biosynthesis, serine => cysteine (M00021)
  Citrate cycle, first carbon oxidation, oxaloacetate => 2-oxoglutarate (M00010)
  Glycolysis, core module involving three-carbon compounds (M00002)
  Pentose phosphate pathway (Pentose phosphate cycle) (M00004)
  PRPP biosynthesis, ribose-5P => PRPP (M00005)
  Pentose phosphate pathway, oxidative phase, glucose-6P => ribulose-5P (M00006)
  Glycolysis (Embden-Meyerhof pathway), glucose => pyruvate (M00001)
  Pentose phosphate pathway, non-oxidative phase, fructose-6P => ribose-5P (M00007)
  Phosphate acetyltransferase-acetate kinase pathway, acetyl-CoA => acetate (M00579)
  Pyruvate oxidation, pyruvate => acetyl-CoA (M00307)
